One subsystem of SRR9220011.asm1 (Gibbons-Lab/2021_microbiome_course_data), a genome-scale metabolic model of an organism or community that the file does not name: 47 reactions and 18 genes.
The model file names no subsystems; reactions are grouped by the subsystem or pathway that their identifiers have in BiGG, VMH, KEGG or MetaCyc, so a group may be only a fragment of its pathway.

1. Adenylate kinase (Inorganic triphosphate), EC 2.7.4.3
   AMP + Inorganic triphosphate <=> ADP + Diphosphate  (cytosol)
   Genes: k141_259_6
   MetaNetX MNXR95451

2. Adenylate kinase (Inorganic triphosphate)
   AMP + Inorganic triphosphate <=> ADP + Diphosphate  (cytosol)
   Genes: k141_259_6

3. NCAIR synthetase and NCAIR mutase
   5-amino-1-(5-phospho-D-ribosyl)imidazole + ATP + Bicarbonate => 5-amino-1-(5-phospho-D-ribosyl)imidazole-4-carboxylate + ADP + H+ + Phosphate  (cytosol)
   Genes: k141_63_10 and k141_63_11

4. ATP pyridoxal 5'-phosphotransferase
   ATP + Pyridoxamine => ADP + Pyridoxamine 5'-phosphate + H+  (cytosol)
   Genes: k141_239_6

5. Carbamate kinase
   ATP + CO2 + Ammonium => ADP + Carbamoyl phosphate + 2 H+  (cytosol)
   Genes: k141_81_65

6. Aspartate carbamoyltransferase
   L-Aspartate + Carbamoyl phosphate => N-Carbamoyl-L-aspartate + H+ + Phosphate  (cytosol)
   Genes: k141_223_6

7. DTTP cytidine 5'-phosphotransferase
   Cytidine + DTTP <=> CMP + DTDP + H+  (cytosol)
   Genes: k141_185_25

8. CTP synthase  NH3, EC 6.3.4.2
   ATP + Ammonium + UTP => ADP + CTP + 2 H+ + Phosphate  (cytosol)
   Genes: k141_263_96
   Rhea 16597, 16598; KEGG R00571; MetaNetX MNXR96944

9. Cytidine kinase (ATP)
   ATP + Cytidine => ADP + CMP + H+  (cytosol)
   Genes: k141_185_25

10. Cytidine kinase (GTP)
   Cytidine + GTP => CMP + GDP + H+  (cytosol)
   Genes: k141_185_25

11. Cytidylate kinase (dCMP,dGTP)
   Cytidine + DGTP <=> CMP + DGDP + H+  (cytosol)
   Genes: k141_185_25

12. DATP cytidine 5'-phosphotransferase
   Cytidine + DATP => CMP + DADP + H+  (cytosol)
   Genes: k141_185_25

13. DATP uridine 5'-phosphotransferase
   DATP + Uridine => DADP + UMP + H+  (cytosol)
   Genes: k141_185_25

14. DCTP cytidine 5'-phosphotransferase
   Cytidine + DCTP => CMP + DCDP + H+  (cytosol)
   Genes: k141_185_25

15. DGTP uridine 5'-phosphotransferase
   DGTP + Uridine => DGDP + UMP + H+  (cytosol)
   Genes: k141_185_25

16. Dihydoorotic acid dehydrogenase NAD
   (S)-Dihydroorotate + NAD+ => H+ + NADH + Orotate  (cytosol)
   Genes: k141_217_180

17. Deoxyribokinase
   ATP + Deoxyribose => 2-Deoxy-D-ribose 5-phosphate + ADP + H+  (cytosol)
   Genes: k141_69_6

18. DTTP uridine 5'-phosphotransferase
   DTTP + Uridine => DTDP + UMP + H+  (cytosol)
   Genes: k141_185_25

19. DUTP cytidine 5'-phosphotransferase
   Cytidine + DUTP => CMP + DUDP + H+  (cytosol)
   Genes: k141_185_25

20. DUTP diphosphatase
   DUTP + H2O => DUMP + Diphosphate + H+  (cytosol)
   Genes: k141_289_26

21. 5'-nucleotidase (dUMP)
   DUMP + H2O => Deoxyuridine + Phosphate  (cytosol)
   Genes: k141_3_46

22. Deoxyuridine phosphorylase
   Deoxyuridine + Phosphate <=> 2-Deoxy-D-ribose 1-phosphate + Uracil  (cytosol)
   Genes: k141_135_28 or k141_135_30

23. Purine-nucleoside phosphorylase (Deoxyadenosine)
   Deoxyadenosine + Phosphate <=> 2-Deoxy-D-ribose 1-phosphate + Adenine  (cytosol)
   Genes: k141_135_28

24. Purine-nucleoside phosphorylase (Deoxyguanosine)
   Deoxyguanosine + Phosphate <=> 2-Deoxy-D-ribose 1-phosphate + Guanine  (cytosol)
   Genes: k141_135_28

25. Purine-nucleoside phosphorylase (Deoxyinosine)
   Deoxyinosine + Phosphate <=> 2-Deoxy-D-ribose 1-phosphate + Hypoxanthine  (cytosol)
   Genes: k141_135_28

26. Purine-nucleoside phosphorylase (Inosine)
   Inosine + Phosphate <=> Hypoxanthine + Alpha-D-Ribose 1-phosphate  (cytosol)
   Genes: k141_135_28

27. Purine-nucleoside phosphorylase (Adenosine)
   Adenosine + Phosphate <=> Adenine + Alpha-D-Ribose 1-phosphate  (cytosol)
   Genes: k141_135_28

28. Purine-nucleoside phosphorylase (Xanthosine)
   Phosphate + Xanthosine <=> Alpha-D-Ribose 1-phosphate + Xanthine  (cytosol)
   Genes: k141_135_28

29. Pyrimidine-nucleoside phosphorylase (cytosine)
   Cytidine + Phosphate <=> Cytosine + Alpha-D-Ribose 1-phosphate  (cytosol)
   Genes: k141_135_30

30. DUTP uridine 5'-phosphotransferase
   DUTP + Uridine => DUDP + UMP + H+  (cytosol)
   Genes: k141_185_25

31. Glutamyl-tRNA synthetase
   ATP + L-Glutamate + TRNA (Glu) => AMP + L-Glutamyl-tRNA(Glu) + Diphosphate  (cytosol)
   Genes: k141_292_1

32. 5-Methylcytosine aminohydrolase, EC 3.5.4.1
   5-Methylcytosine + H2O + H+ => Ammonium + Thymine  (cytosol)
   Genes: k141_271_40
   Rhea 30759, 30760; KEGG R01411; MetaNetX MNXR101425

33. Nucleoside triphosphate pyrophosphorylase (ditp)
   DITP(4-) + H2O => DIMP C10H12N4O7P + Diphosphate + H+  (cytosol)
   Genes: k141_35_27

34. Nucleoside triphosphate pyrophosphorylase (xtp)
   H2O + XTP => Diphosphate + Xanthosine 5'-phosphate + H+  (cytosol)
   Genes: k141_35_27

35. Nucleoside triphosphate pyrophosphorylase (dgtp)
   DGTP + H2O => DGMP + Diphosphate + H+  (cytosol)
   Genes: k141_35_27

36. Nucleoside triphosphate pyrophosphorylase (gtp)
   GTP + H2O => GMP + Diphosphate + H+  (cytosol)
   Genes: k141_35_27

37. Nucleoside triphosphate pyrophosphorylase (utp)
   H2O + UTP => Diphosphate + UMP + H+  (cytosol)
   Genes: k141_35_27

38. Nucleoside triphosphate pyrophosphorylase (itp)
   H2O + ITP => IMP + Diphosphate + H+  (cytosol)
   Genes: k141_35_27

39. Purine-nucleoside phosphorylase (Guanosine)
   Guanosine + Phosphate => Guanine + Alpha-D-Ribose 1-phosphate  (cytosol)
   Genes: k141_135_28

40. Pyrimidine-nucleoside phosphorylase (uracil)
   Phosphate + Uridine => Alpha-D-Ribose 1-phosphate + Uracil  (cytosol)
   Genes: k141_135_30

41. UTP cytidine 5'-phosphotransferase
   Cytidine + UTP => CMP + UDP + H+  (cytosol)
   Genes: k141_185_25

42. DCTP uridine 5'-phosphotransferase
   DCTP + Uridine => DCDP + UMP + H+  (cytosol)
   Genes: k141_185_25

43. UTP uridine 5'-phosphotransferase
   Uridine + UTP => UDP + UMP + H+  (cytosol)
   Genes: k141_185_25

44. Uridine kinase (ATP:Uridine)
   ATP + Uridine => ADP + UMP + H+  (cytosol)
   Genes: k141_185_25

45. Uridine kinase (GTP:Uridine)
   GTP + Uridine => GDP + UMP + H+  (cytosol)
   Genes: k141_185_25

46. Uridine kinase (ITP:Uridine)
   ITP + Uridine => IDP + UMP + H+  (cytosol)
   Genes: k141_185_25

47. ITP cytidine 5'-phosphotransferase
   Cytidine + ITP => CMP + IDP + H+  (cytosol)
   Genes: k141_21_2

Subsystem: Nucleotide Metabolism